One subsystem of AGORA2 Staphylococcus aureus subsp aureus CIG1213, a genome-scale metabolic model of Staphylococcus aureus subsp aureus CIG1213, version 2.01: 14 reactions and 13 genes.

- D-ribulose 5-phosphate(2-) => 3,4-dihydroxy-2-butanone 4-phosphate + Formate + H+ in the cytosol. 3,4-Dihydroxy-2-butanone-4-phosphate synthase (EC 4.1.99.12), encoded by 931446.3.2264_6.peg.
- 4-(1-D-Ribitylamino)-5-aminouracil + 3,4-dihydroxy-2-butanone 4-phosphate => 6,7-Dimethyl-8-(1-D-ribityl)lumazine + 2 H2O + phosphate in the cytosol. riboflavin synthase (EC 2.5.1.9), encoded by 931446.3.2263_8.peg.
- 2 6,7-Dimethyl-8-(1-D-ribityl)lumazine => 4-(1-D-Ribitylamino)-5-aminouracil + Riboflavin in the cytosol. riboflavin synthase (EC 2.5.1.9), encoded by 931446.3.2265_10.peg.
- ATP + Riboflavin => ADP + FMN + H+ in the cytosol. Riboflavin Kinase (EC 2.7.1.26), encoded by 931446.3.1771_17_19.peg.
- ATP + FMN + H+ => FAD + Diphosphate in the cytosol. FMN Adenylyltransferase (EC 2.7.7.2), encoded by 931446.3.1771_17_19.peg.
- FMN + H+ + NADH => Reduced FMN + NAD+ in the cytosol. FMN reductase (EC 1.5.1.29), encoded by DH37_RS08670.
- 2,5-Diamino-6-(ribosylamino)-4-(3H)-pyrimidinone 5-phosphate + H2O + H+ => 5-Amino-6-(5-phosphoribosylamino)uracil + Ammonium in the cytosol. diaminohydroxyphosphoribosylaminopryrimidine deaminase (25drapp) (EC 3.5.4.26), encoded by 931446.3.2266_2_5.peg.
- 5-Amino-6-(5-phosphoribosylamino)uracil + H+ + NADPH => 5-Amino-6-(5-phosphoribitylamino)uracil + NADP+ in the cytosol. 5-amino-6-(5-phosphoribosylamino)uracil reductase (EC 1.1.1.193), encoded by 931446.3.2266_2_5.peg.
- 5-Amino-6-(5-phosphoribitylamino)uracil + H2O => 4-(1-D-Ribitylamino)-5-aminouracil + phosphate in the cytosol. pyrimidine phosphatase (EC 3.1.3.-), encoded by 931446.3.1467.peg.
- 4 Fe2+ + 4 H+ + O2 => 4 Fe3+ + 2 H2O in the cytosol. Ferroxidase (EC 1.16.3.1), encoded by DH37_RS17085.
- GTP + 3 H2O => 2,5-Diamino-6-hydroxy-4-(5-phosphoribosylamino)-pyrimidine + Formate + 2 H+ + Diphosphate in the cytosol. GTP cyclohydrolase II (EC 3.5.4.25), encoded by 931446.3.2264_6.peg.
- 2,5-Diamino-6-hydroxy-4-(5-phosphoribosylamino)-pyrimidine + H2O + H+ => 5-Amino-6-(5-phosphoribosylamino)uracil + Ammonium in the cytosol. diaminohydroxyphosphoribosylaminopyrimidine deaminase (EC 3.5.4.26), encoded by DH37_RS15605 and DH37_RS15605.
- ATP + GTP => AMP + Guanosine 3-diphosphate 5-triphosphate + H+ in the cytosol. GTP diphosphokinase (EC 2.7.6.5), encoded by DH37_RS14930 or (DH37_RS06035 or DH37_RS11860).
- H2O + NMN => phosphate + N-Ribosylnicotinamide in the cytosol. 5-Nucleotidase (dTMP) (EC 3.1.3.35, 3.1.3.5, 3.1.3.89), encoded by DH37_RS07165.

Subsystem: Vitamin B2 metabolism